Path2Models BMID000000141025: Lysine biosynthesis
Organism: Buchnera aphidicola subsp. Cinara cedri (strain Cc)
14 reactions and 18 genes.
The model assigns no subsystems; reactions are grouped by the KEGG pathway of their KEGG reaction, so a group may be only a fragment of its pathway. Arrows are two-way because the pipeline did not curate directions.

- ATP + L-aspartate(1-) <-> 4-phosphonato-L-aspartic acid(2-) + ADP in the intracellular. ATP:L-aspartate 4-phosphotransferase (EC 2.7.2.4), encoded by BCc_127 or MetaCyc_BU194_MONOMER.
- H(+) + 4-phosphonato-L-aspartic acid(2-) + NADPH <-> L-aspartate 4-semialdehyde + NADP(+) + phosphate in the intracellular. L-Aspartate-4-semialdehyde:NADP+ oxidoreductase (phosphorylating) (EC 1.2.1.11), encoded by BCc_277 or MetaCyc_BU448_MONOMER.
- H(+) + NADH(2-) + L-aspartate 4-semialdehyde <-> L-homoserine zwitterion + NAD(+) in the intracellular. L-Homoserine:NAD+ oxidoreductase (EC 1.1.1.3), encoded by BCc_127.
- H(+) + L-aspartate 4-semialdehyde + NADPH <-> L-homoserine zwitterion + NADP(+) in the intracellular. L-homoserine:NADP+ oxidoreductase (EC 1.1.1.3), encoded by BCc_127 or MetaCyc_BU194_MONOMER.
- H(+) + NADPH + (S)-2,3-dihydrodipicolinate <-> (S)-2,3,4,5-tetrahydrodipicolinate(2-) + NADP(+) in the intracellular. 2,3,4,5-Tetrahydrodipicolinate:NADP+ oxidoreductase (EC 1.3.1.26), encoded by BCc_092 or MetaCyc_BU146_MONOMER.
- H(+) + NADH(2-) + (S)-2,3-dihydrodipicolinate <-> (S)-2,3,4,5-tetrahydrodipicolinate(2-) + NAD(+) in the intracellular. 2,3,4,5-Tetrahydrodipicolinate:NAD+ oxidoreductase (EC 1.3.1.26), encoded by BCc_092.
- H2O + (S)-2,3,4,5-tetrahydrodipicolinate(2-) + succinyl-CoA(5-) <-> CoA + L-2-succinylamino-6-oxoheptanedioate(3-) in the intracellular. Succinyl-CoA:2,3,4,5-tetrahydropyridine-2,6-dicarboxylate N-succinyltransferase (EC 2.3.1.117), encoded by BCc_140.
- L-2-succinylamino-6-oxoheptanedioate(3-) + L-glutamate <-> N-(3-carboxylatopropionyl)-LL-2,6-diaminopimelate(2-) + 2-oxoglutarate in the intracellular. N-Succinyl-L-2,6-diaminoheptanedioate:2-oxoglutarate amino-transferase (EC 2.6.1.17), encoded by MetaCyc_BU534_MONOMER.
- succinate(2-) + (2S,6S)-2,6-diaminopimelic acid dizwitterion <-> N-(3-carboxylatopropionyl)-LL-2,6-diaminopimelate(2-) + H2O in the intracellular. N-Succinyl-LL-2,6-diaminoheptanedioate amidohydrolase (EC 3.5.1.18), encoded by BCc_059 or MetaCyc_BU095_MONOMER.
- pyruvate + L-aspartate 4-semialdehyde <-> H(+) + H2O + (4S)-4-hydroxy-2,3,4,5-tetrahydro-(2S)-dipicolinate in the intracellular. L-aspartate-4-semialdehyde hydro-lyase [adding pyruvate and cyclizing; (2S,4S)-4-hydroxy-2,3,4,5-tetrahydrodipicolinate-forming] (EC 4.3.3.-, 4.3.3.7), encoded by BCc_060 or MetaCyc_BU096_MONOMER.
- (2S,6S)-2,6-diaminopimelic acid dizwitterion <-> meso-2,6-diaminopimelic acid dizwitterion in the intracellular. LL-2,6-Diaminoheptanedioate 2-epimerase (EC 5.1.1.7), encoded by BCc_380 or MetaCyc_BU589_MONOMER.
- H(+) + meso-2,6-diaminopimelic acid dizwitterion <-> CO(2) + L-lysinium(1+) in the intracellular. meso-2,6-diaminoheptanedioate carboxy-lyase (L-lysine-forming) (EC 4.1.1.20), encoded by BCc_271 or MetaCyc_BU438_MONOMER.
- H(+) + UDP-N-acetylmuramoyl-L-alanyl-D-gamma-glutamyl-meso-2,6-diaminoheptanedioate(4-) + ADP + phosphate <-> ATP + meso-2,6-diaminopimelic acid dizwitterion + UDP-N-acetylmuramoyl-L-alanyl-D-glutamate(4-) in the intracellular. UDP-N-acetylmuramoyl-L-alanyl-D-glutamate:(L)-meso-2,6-diaminoheptanedioate gamma-ligase (ADP-forming) (EC 6.3.2.13), encoded by MetaCyc_BU221_MONOMER.
- H(+) + UDP-N-acetylmuramoyl-L-alanyl-D-glutamyl-6-carboxy-L-lysyl-D-alanyl-D-alanine + ADP + phosphate <-> UDP-N-acetylmuramoyl-L-alanyl-D-gamma-glutamyl-meso-2,6-diaminoheptanedioate(4-) + ATP + D-alanyl-D-alanine in the intracellular. UDP-N-acetylmuramoyl-L-alanyl-D-glutamyl-meso-2,6-diaminoheptanedioate:D-alanyl-D-alanine ligase(ADP-forming) (EC 6.3.2.10, 6.3.2.15), encoded by MetaCyc_BU220_MONOMER.